Pathway: Carbapenem biosynthesis - Klebsiella pneumoniae subsp. pneumoniae KPNIH32
KEGG pathway kpg00332
Organism: Klebsiella pneumoniae subsp. pneumoniae KPNIH32 (Prokaryotes > Bacteria > Enterobacteria > Klebsiella)
Projected from a reference pathway through KEGG orthologs, so not all of it need apply to this organism.
Class: Metabolism > Biosynthesis of other secondary metabolites

[Reactions]
  L-Glutamate => L-Glutamyl 5-phosphate. ATP + L-Glutamate <=> ADP + L-Glutamyl 5-phosphate (R00239, EC 2.7.2.11). Catalysed by glutamate 5-kinase: KPNIH32_05360.
  L-Glutamyl 5-phosphate => L-Glutamate 5-semialdehyde. L-Glutamate 5-semialdehyde + Orthophosphate + NADP+ <=> L-Glutamyl 5-phosphate + NADPH + H+ (R03313, EC 1.2.1.41). Catalysed by glutamate-5-semialdehyde dehydrogenase: KPNIH32_05355.
